Arginine and proline metabolism in Aspergillus fumigatus
Subsystem of Aspergillus_fumigatus_gca_002234985.ASM223498v1-M--57.33766600515279 (zoey-rw/soil_microbe_GEMs), a genome-scale metabolic model of Aspergillus fumigatus. It holds 11 reactions and 6 genes.
The model file names no subsystems; reactions are grouped by the subsystem or pathway that their identifiers have in BiGG, VMH, KEGG or MetaCyc, so a group may be only a fragment of its pathway.

1. Carbamoyl-phosphate:L-ornithine carbamoyltransferase (2.1.3.3)
   carbamoyl phosphate(2-) + L-ornithinium(1+) -> L-citrulline zwitterion + H+ + hydrogenphosphate  (cytosol)
   Genes: OXN10603

2. acetyl-CoA:L-glutamate N-acetyltransferase (2.3.1.1)
   acetyl-CoA(4-) + L-glutamate -> N-acetyl-L-glutamate(2-) + coenzyme A(4-) + H+  (mitochondrion)
   Genes: OXN03653

3. ATP:N-acetyl-L-glutamate 5-phosphotransferase (2.7.2.8)
   N-acetyl-L-glutamate(2-) + ATP(4-) -> N-acetyl-L-glutamyl 5-phosphate + ADP(3-)  (mitochondrion)
   Genes: OXN09122

4. N-acetyl-L-glutamate-5-semialdehyde:NADP+ 5-oxidoreductase (phosphrylating) (1.2.1.38)
   N-acetyl-L-glutamyl 5-phosphate + 2 H+ + NADPH(4-) -> N-acetyl-L-glutamate 5-semialdehyde + NADP(3-) + hydrogenphosphate  (mitochondrion)
   Genes: OXN09122

5. N2-Acetyl-L-ornithine:2-oxoglutarate aminotransferase (2.6.1.11)
   N-acetyl-L-glutamate 5-semialdehyde + L-glutamate -> N(2)-acetyl-L-ornithine zwitterion + 2-oxoglutarate + H+  (mitochondrion)
   Genes: OXN08178

6. N2-Acetyl-L-ornithine:L-glutamate N-acetyltransferase (2.3.1.35)
   N(2)-acetyl-L-ornithine zwitterion + L-glutamate -> N-acetyl-L-glutamate(2-) + L-ornithinium(1+)  (mitochondrion)
   Genes: OXN09951

7. L-ornithine carboxy-lyase (putrescine-forming) (4.1.1.17)
   H+ + L-ornithinium(1+) -> carbon dioxide + putrescine  (cytosol)
   Genes: OXN08265

8. acetyl-CoA:putrescine N-acetyltransferase (2.3.1.57)
   acetyl-CoA(4-) + putrescine <-> N-acetylputrescinium(1+) + coenzyme A(4-) + H+  (cytosol)

9. N-Acetylputrescine acetylhydrolase (3.5.1.62)
   N-acetylputrescinium(1+) + water <-> acetate + putrescine  (cytosol)

10. putrescine:pyruvate aminotransferase (2.6.1.113)
   putrescine + pyruvate <-> 4-ammoniobutanal + L-alanine zwitterion  (cytosol)

11. putrescine:2-oxoglutarate aminotransferase (2.6.1.29)
   2-oxoglutarate + putrescine -> 4-ammoniobutanal + L-glutamate  (cytosol)

Genes: OXN09122, OXN10603, OXN03653, OXN09951, OXN08178, OXN08265